One carbon pool by folate in Thermovibrio ammonificans HB-1
Subsystem of KBase model GCF_000185805.1, a genome-scale metabolic model of Thermovibrio ammonificans HB-1. It holds 6 reactions and 3 genes.
The model file names no subsystems; reactions are grouped by the subsystem or pathway that their identifiers have in BiGG, VMH, KEGG or MetaCyc, so a group may be only a fragment of its pathway.

1. 5-methyltetrahydrofolate:NADP+ oxidoreductase, EC 1.5.1.20
   NADP + 5-Methyltetrahydrofolate ⇌ NADPH + H+ + 5-10-Methylenetetrahydrofolate  (cytosol)
   Genes: THEAM_RS04635

2. 5,10-methylenetetrahydrofolate:NADP+ oxidoreductase, EC 1.5.1.5
   NADP + 5-10-Methylenetetrahydrofolate ⇌ NADPH + 5-10-Methenyltetrahydrofolate  (cytosol)
   Genes: THEAM_RS06345

3. 5,10-Methenyltetrahydrofolate 5-hydrolase(decyclizing), EC 3.5.4.9
   H2O + 5-10-Methenyltetrahydrofolate ⇌ H+ + 10-Formyltetrahydrofolate  (cytosol)
   Genes: THEAM_RS06345

4. 5-methyltetrahydrofolate:NAD+ oxidoreductase, EC 1.5.1.20
   NAD + 5-Methyltetrahydrofolate ⇌ NADH + H+ + 5-10-Methylenetetrahydrofolate  (cytosol)
   Genes: THEAM_RS04635

5. 5-Formyltetrahydrofolate cyclo-ligase (ADP-forming), EC 6.3.3.2
   ATP + 5-Formyltetrahydrofolate → ADP + Phosphate + 5-10-Methenyltetrahydrofolate  (cytosol)
   Genes: THEAM_RS06075

6. 5,6,7,8-Tetrahydrofolate:NADP+ oxidoreductase, EC 1.5.1.3
   NADPH + H+ + Dihydrofolate → NADP + Tetrahydrofolate  (cytosol)